Pathway: Sulfur cycle - Abyssicoccus albus
KEGG pathway sbac01320
Organism: Abyssicoccus albus (Prokaryotes > Bacteria > Bacilli > Abyssicoccus)
The steps and any description are KEGG's general ones. This genome's genes are matched to them by orthology.
Class: Pathway map

Reactions
  Hydrogen sulfide => L-Cysteine. O-Acetyl-L-serine + Hydrogen sulfide <=> L-Cysteine + Acetate (R00897, EC 2.5.1.47). Catalysed by cysteine synthase: BVH56_08425.

Modules complete in this genome
  Cysteine biosynthesis, serine => cysteine (M00021)
